Thiamine metabolism in Brachyspira hyodysenteriae (strain ATCC 49526 / WA1)
Subsystem of Path2Models BMID000000140312, a genome-scale metabolic model of Brachyspira hyodysenteriae (strain ATCC 49526 / WA1). It holds 9 reactions and 12 genes.
The model assigns no subsystems; reactions are grouped by the KEGG pathway of their KEGG reaction, so a group may be only a fragment of its pathway. Arrows are two-way because the pipeline did not curate directions.

reaction | equation | compartment | EC | gene rule | PMID
Thiamin hydrolase | H2O + Thiamine ⇌ H(+) + 4-amino-5-hydroxymethyl-2-methylpyrimidine + 5-(2-hydroxyethyl)-4-methylthiazole | intracellular | 3.5.99.2 | BHWA1_02511 | -
ATP:4-amino-5-hydroxymethyl-2-methylpyrimidine 5-phosphotransferase | H(+) + ADP + 4-amino-2-methyl-5-phosphonatomethylpyrimidine(2-) ⇌ ATP + 4-amino-5-hydroxymethyl-2-methylpyrimidine | intracellular | 2.7.1.49 | BHWA1_01268 or MetaCyc_GJI7_1262_MONOMER | -
ATP:4-methyl-5-(2-hydroxyethyl)-thiazole 2-phosphotransferase | H(+) + ADP + 4-methyl-5-(2-phosphonatooxyethyl)thiazole(2-) ⇌ ATP + 5-(2-hydroxyethyl)-4-methylthiazole | intracellular | 2.7.1.50 | BHWA1_00131 or MetaCyc_GJI7_131_MONOMER | -
L-cysteine:[ThiI] sulfurtransferase | L-cysteine zwitterion + [Enzyme]-cysteine ⇌ L-alanine zwitterion + [Enzyme]-S-sulfanylcysteine | intracellular | 2.8.1.7 | BHWA1_00812 | -
ATP:4-amino-2-methyl-5-phosphomethylpyrimidine phosphotransferase | 2-Methyl-4-amino-5-hydroxymethylpyrimidine diphosphate + ADP ⇌ ATP + 4-amino-2-methyl-5-phosphonatomethylpyrimidine(2-) | intracellular | 2.7.4.7 | BHWA1_01268 or MetaCyc_GJI7_1262_MONOMER | -
2-methyl-4-amino-5-hydroxymethylpyrimidine-diphosphate:4-methyl-5-(2-phosphoethyl)-thiazole 2-methyl-4-aminopyridine-5-methenyltransferase | H(+) + 2-Methyl-4-amino-5-hydroxymethylpyrimidine diphosphate + 4-methyl-5-(2-phosphonatooxyethyl)thiazole(2-) ⇌ diphosphate(3-) + thiamine(1+) monophosphate(2-) | intracellular | 2.5.1.3 | BHWA1_01513 or MetaCyc_GJI7_1504_MONOMER | -
ATP:thiamin-phosphate phosphotransferase | ATP + thiamine(1+) monophosphate(2-) ⇌ ADP + Thiamine diphosphate | intracellular | 2.7.4.16 | BHWA1_01673 or MetaCyc_GJI7_1664_MONOMER | -
Thiamin diphosphate phosphohydrolase | H2O + Thiamine diphosphate ⇌ H(+) + thiamine(1+) monophosphate(2-) + phosphate | intracellular | 3.6.1.15 | BHWA1_01673 | -
1-Deoxy-D-xylulose-5-phosphate pyruvate-lyase (carboxylating) | H(+) + pyruvate + D-glyceraldehyde 3-phosphate ⇌ CO(2) + 1-deoxy-D-xylulose 5-phosphate(2-) | intracellular | 2.2.1.7 | BHWA1_00047 or MetaCyc_GJI7_47_MONOMER | -